Pentose phosphate pathway - Sphingopyxis sp. OPL5
KEGG pathway spog00030
Organism: Sphingopyxis sp. OPL5 (Prokaryotes > Bacteria > Alphaproteobacteria > Sphingopyxis)
The steps and any description are KEGG's general ones. This genome's genes are matched to them by orthology.
Only part of this genome's gene assignments is listed here.
Class: Metabolism > Carbohydrate metabolism

Pentose phosphate pathway, non-oxidative phase, fructose-6P => ribose-5P (module M00007, complete in this genome)
(1) D-Fructose 6-phosphate + D-Glyceraldehyde 3-phosphate <=> D-Erythrose 4-phosphate + D-Xylulose 5-phosphate (R01067, EC 2.2.1.1). Catalysed by transketolase: tkt (EEB18_018140).
(2) D-Erythrose 4-phosphate + D-Fructose 6-phosphate <=> Sedoheptulose 7-phosphate + D-Glyceraldehyde 3-phosphate. Sedoheptulose 7-phosphate + D-Glyceraldehyde 3-phosphate <=> D-Erythrose 4-phosphate + D-Fructose 6-phosphate (R08575, EC 2.2.1.2). Catalysed by transaldolase: fsa (EEB18_006370).
(3) Sedoheptulose 7-phosphate + D-Glyceraldehyde 3-phosphate <=> D-Ribose 5-phosphate + D-Xylulose 5-phosphate (R01641, EC 2.2.1.1). Catalysed by transketolase: tkt.
(4) D-Xylulose 5-phosphate <=> D-Ribulose 5-phosphate. Reaction R01529.
(5) D-Ribulose 5-phosphate <=> D-Ribose 5-phosphate. D-Ribose 5-phosphate <=> D-Ribulose 5-phosphate (R01056, EC 5.3.1.6). Catalysed by ribose 5-phosphate isomerase B: rpiB (EEB18_000700).

Pentose phosphate pathway (Pentose phosphate cycle) (module M00004, partly present)
(1) beta-D-Glucose 6-phosphate => D-Glucono-1,5-lactone 6-phosphate. beta-D-Glucose 6-phosphate + NADP+ <=> D-Glucono-1,5-lactone 6-phosphate + NADPH + H+ (R02736, EC 1.1.1.363, 1.1.1.49). Catalysed by glucose-6-phosphate 1-dehydrogenase: zwf (EEB18_014770). Alternatively: beta-D-Glucose 6-phosphate + NAD+ <=> D-Glucono-1,5-lactone 6-phosphate + NADH + H+ (R10907, EC 1.1.1.363). Catalysed by glucose-6-phosphate 1-dehydrogenase: zwf.
(2) D-Glucono-1,5-lactone 6-phosphate => 6-Phospho-D-gluconate. Reaction R02035.
(3) 6-Phospho-D-gluconate => D-Ribulose 5-phosphate. Reaction R01528 or R10221.
(4) D-Ribulose 5-phosphate <=> D-Xylulose 5-phosphate. Reaction R01529.
(5) From the product of step 3: D-Ribulose 5-phosphate <=> D-Ribose 5-phosphate. Reaction R01056 (rpiB), as in step 5 of module M00007.
(6) D-Ribose 5-phosphate + D-Xylulose 5-phosphate <=> Sedoheptulose 7-phosphate + D-Glyceraldehyde 3-phosphate. Reaction R01641 (tkt), as in step 3 of module M00007.
(7) Sedoheptulose 7-phosphate + D-Glyceraldehyde 3-phosphate <=> D-Erythrose 4-phosphate + D-Fructose 6-phosphate. Reaction R08575 (fsa), as in step 2 of module M00007.
(8) D-Erythrose 4-phosphate + D-Xylulose 5-phosphate <=> D-Fructose 6-phosphate + D-Glyceraldehyde 3-phosphate. Reaction R01067 (tkt), as in step 1 of module M00007.
(9) D-Fructose 6-phosphate <=> alpha-D-Glucose 6-phosphate. alpha-D-Glucose 6-phosphate <=> D-Fructose 6-phosphate (R13199, EC 5.3.1.9). Catalysed by glucose-6-phosphate isomerase: pgi (EEB18_020580).
(10) alpha-D-Glucose 6-phosphate <=> beta-D-Glucose 6-phosphate (R02739, EC 5.3.1.9). Catalysed by glucose-6-phosphate isomerase: pgi.

Further reactions
- 2-Dehydro-3-deoxy-6-phospho-D-gluconate <=> D-Glyceraldehyde 3-phosphate + Pyruvate (R05605, EC 4.1.2.14). Catalysed by 2-dehydro-3-deoxyphosphogluconate aldolase / (4S)-4-hydroxy-2-oxoglutarate aldolase: EEB18_014780.
- D-Fructose 1,6-bisphosphate => D-Fructose 6-phosphate. D-Fructose 1,6-bisphosphate + H2O <=> D-Fructose 6-phosphate + Orthophosphate (R00762, EC 3.1.3.11). Catalysed by fructose-1,6-bisphosphatase II / sedoheptulose-1,7-bisphosphatase: glpX (EEB18_009850).
- alpha-D-Glucose 6-phosphate <=> beta-D-Fructose 6-phosphate (R02740, EC 5.3.1.9). Catalysed by glucose-6-phosphate isomerase: pgi.

Modules complete in this genome
- Pentose phosphate pathway, non-oxidative phase, fructose-6P => ribose-5P (M00007)
